Intracellular demand in Acinetobacter baumannii strain 470.3106
Subsystem of iCN718 strain model 470.3106, a genome-scale metabolic model of Acinetobacter baumannii strain 470.3106. It holds 8 reactions.

Boundary reactions, cytosol, leaves the system: L-Methionine; protein; RNA c; Cav c; Phospholipid c; Lipids c; Lps c; Biomass: total.